Organism: Mus musculus
Category: Metabolic

Description:
A triglyceride (TG, triacylglycerol, TAG, or triacylglyceride) is an ester derived from glycerol and three fatty acids. Triglycerides are the main constituents of body fat in humans and other animals, as well as vegetable fat. They are also present in the blood to enable the bidirectional transference of adipose fat and blood glucose from the liver, and are a major component of human skin oils (Wikipedia). De novo biosynthesis of triglycerides is also known as the phosphatidic acid pathway, and it is mainly associated with the liver and adipose tissue. All membrane-localized enzymes are coloured dark green in the image. First, dihydroxyacetone phosphate (or glycerone phosphate) from glycolysis is used by the cytosolic enzyme glycerol-3-phosphate dehydrogenase [NAD(+)] to synthesize sn-glycerol 3-phosphate. Second, the mitochondrial outer membrane enzyme glycerol-3-phosphate acyltransferase esterifies an acyl-group to the sn-1 position of sn-glycerol 3-phosphate to form 1-acyl-sn-glycerol 3-phosphate (lysophosphatidic acid or LPA). The next three steps are localized to the endoplasmic reticulum membrane. The enzyme 1-acyl-sn-glycerol-3-phosphate acyltransferase converts LPA into phosphatidic acid (1,2-diacyl-sn-glycerol 3-phosphate) by esterifying an acyl-group to the sn-2 position of the glycerol backbone. Next, magnesium-dependent phosphatidate phosphatase catalyzes the conversion of phosphatidic acid into diacylglycerol. Last, the enzyme diacylglycerol O-acyltransferase synthesizes triacylglycerol from diacylglycerol and a fatty acyl-CoA.

Proteins:
Diacylglycerol O-acyltransferase 1 (Dgat1, Q9Z2A7); Glycerol-3-phosphate acyltransferase 1, mitochondrial (Gpam, Q61586); Phosphatidate phosphatase LPIN1 (Lpin1, Q91ZP3); 1-acyl-sn-glycerol-3-phosphate acyltransferase beta (Agpat2, Q8K3K7); Glycerol-3-phosphate dehydrogenase [NAD(+)], cytoplasmic (Gpd1, P13707)

Metabolites:
Anteisotridecanoyl-CoA; Coenzyme A; DG(21:0/a-13:0/0:0); Dihydroxyacetone phosphate; Glycerol 3-phosphate; Heneicosanoyl-CoA; Hydrogen Ion; Isotetracosanoyl-CoA; LPA(21:0/0:0); NAD; NADH; PA(21:0/a-13:0); Phosphate; TG(21:0/a-13:0/i-24:0); Water

Reactions:
1. NADH + Dihydroxyacetone phosphate + Hydrogen Ion => NAD + Glycerol 3-phosphate; catalyst: Glycerol-3-phosphate dehydrogenase [NAD(+)], cytoplasmic (Gpd1)
2. Heneicosanoyl-CoA + Glycerol 3-phosphate => Coenzyme A + LPA(21:0/0:0); catalyst: Glycerol-3-phosphate acyltransferase 1, mitochondrial (Gpam)
3. Transport: LPA(21:0/0:0) [Mitochondrial Outer Membrane] => LPA(21:0/0:0) [Endoplasmic Reticulum Membrane]
4. Anteisotridecanoyl-CoA + LPA(21:0/0:0) => Coenzyme A + PA(21:0/a-13:0); catalyst: 1-acyl-sn-glycerol-3-phosphate acyltransferase beta (Agpat2)
5. Water + PA(21:0/a-13:0) => DG(21:0/a-13:0/0:0) + Phosphate; catalyst: Phosphatidate phosphatase LPIN1 (Lpin1)
6. DG(21:0/a-13:0/0:0) + Isotetracosanoyl-CoA => Coenzyme A + TG(21:0/a-13:0/i-24:0); catalyst: Diacylglycerol O-acyltransferase 1 (Dgat1)

Linked pathways:
Glycolysis via Dihydroxyacetone phosphate

Pathway: De Novo Triacylglycerol Biosynthesis TG(21:0/a-13:0/i-24:0) (SMP0102311, PW103351)